Polycyclic aromatic hydrocarbon degradation in an organism or community that the file does not name
Subsystem of Methylocystis_sp (SergioBordel/ModelsMethanotrophs), a genome-scale metabolic model of an organism or community that the file does not name. It holds 3 reactions and 2 genes.
The model file names no subsystems; reactions are grouped by the subsystem or pathway that their identifiers have in BiGG, VMH, KEGG or MetaCyc, so a group may be only a fragment of its pathway.

1. rxn03921 (rxn03921_c0), EC 1.2.1.-
   H2O + NAD + 1-Hydroxy-2-naphthaldehyde <-> NADH + 2 H+ + 1-Hydroxy-2-naphthoate  (cytosol_0)
   Genes: 6666666.293523.peg.3840

2. 1 hydroxy 2 naphthoate NADH oxygen oxidoreductase 2 hydroxylating decarboxylating (rxn03906_c0), EC 1.14.13.1, 1.14.13.135
   NADH + O2 + 2 H+ + 1-Hydroxy-2-naphthoate -> H2O + NAD + CO2 + 1,2-Naphthalenediol  (cytosol_0)
   Genes: 6666666.293523.peg.1257

3. 2 formylbenzoate NAD plus oxidoreductase (rxn03915_c0), EC 1.2.1.78
   H2O + NAD + o-Formylbenzoic acid <-> NADH + 2 H+ + Phthalate  (cytosol_0)
   Genes: 6666666.293523.peg.3840

Genes: 6666666.293523.peg.1257, 6666666.293523.peg.3840